One subsystem of Path2Models BMID000000140730, a genome-scale metabolic model of Staphylococcus aureus (strain ED98): 2 reactions and 1 gene.
The model assigns no subsystems; reactions are grouped by the KEGG pathway of their KEGG reaction, so a group may be only a fragment of its pathway. Arrows are two-way because the pipeline did not curate directions.

reaction | equation | compartment | EC | gene rule | PMID
Plasmenylethanolamine ethanolamine phosphohydrolase | H(+) + phosphoethanolamine + 1-O-(alk-1-enyl)-2-O-acylglycerol <-> 1-(alk-1-enyl)-2-acyl-sn-glycero-3-phosphoethanolamine + H2O | intracellular | 3.1.4.3 | SAAV_2071 | -
R07384 | H(+) + 1-(alk-1-enyl)-2-acyl-sn-glycero-3-phosphoethanolamine + CMP <-> 1-O-(alk-1-enyl)-2-O-acylglycerol + CDP-ethanolamine(1-) | intracellular | 2.7.8.1 | SAAV_2071 | -

Subsystem: Ether lipid metabolism